One subsystem of bin6.mdl (vicru93/Community-scale-metabolic-modelling-in-AD), a genome-scale metabolic model of an organism or community that the file does not name: 7 reactions and 28 genes.
The model file names no subsystems; reactions are grouped by the subsystem or pathway that their identifiers have in BiGG, VMH, KEGG or MetaCyc, so a group may be only a fragment of its pathway.

1. murein D,D-endopeptidase (murein4px4p) (periplasm)
   H2O + two disacharide linked murein units, tetrapeptide corsslinked tetrapeptide (A2pm->D-ala) (middle of chain) ⇌ two linked disacharide tetrapeptide murein units (uncrosslinked, middle of chain)  (cytosol)
   Genes: bin6.fa_assembly.RAST.CDS.2381 and bin6.fa_assembly.RAST.CDS.2848_mRNA and bin6.fa_assembly.RAST.CDS.1355 and bin6.fa_assembly.RAST.CDS.1369_mRNA and bin6.fa_assembly.RAST.CDS.1369 and bin6.fa_assembly.RAST.CDS.1355_mRNA and bin6.fa_assembly.RAST.CDS.1370 and bin6.fa_assembly.RAST.CDS.1847 and bin6.fa_assembly.RAST.CDS.743 and bin6.fa_assembly.RAST.CDS.1370_mRNA and bin6.fa_assembly.RAST.CDS.2848 and bin6.fa_assembly.RAST.CDS.2381_mRNA and bin6.fa_assembly.RAST.CDS.753 and bin6.fa_assembly.RAST.CDS.1847_mRNA and bin6.fa_assembly.RAST.CDS.743_mRNA and bin6.fa_assembly.RAST.CDS.753_mRNA

2. N-Acetyl-D-glucosamine(anhydrous)N-Acetylmuramyl-tetrapeptide beta -1,4-N-acetylglucosaminidase
   H2O + N-Acetyl-D-glucosamine(anhydrous)N-Acetylmuramyl-tetrapeptide ⇌ N-Acetyl-D-glucosamine + 1,6-anhydrous-N-Acetylmuramyl-tetrapeptide  (cytosol)
   Genes: bin6.fa_assembly.RAST.CDS.365 and bin6.fa_assembly.RAST.CDS.365_mRNA

3. anhydrous-N-Acetylmuramyl-tetrapeptide amidase
   H2O + 1,6-anhydrous-N-Acetylmuramyl-tetrapeptide ⇌ L-alanine-D-glutamate-meso-2,6-diaminoheptanedioate-D-alanine + 1,6-anhydrous-N-Acetylmuramate  (cytosol)
   Genes: bin6.fa_assembly.RAST.CDS.2666_mRNA and bin6.fa_assembly.RAST.CDS.1987_mRNA and bin6.fa_assembly.RAST.CDS.969 and bin6.fa_assembly.RAST.CDS.2666 and bin6.fa_assembly.RAST.CDS.969_mRNA and bin6.fa_assembly.RAST.CDS.1987 and bin6.fa_assembly.RAST.CDS.2385_mRNA and bin6.fa_assembly.RAST.CDS.1330 and bin6.fa_assembly.RAST.CDS.1330_mRNA and bin6.fa_assembly.RAST.CDS.2385

4. N-Acetyl-D-glucosamine(anhydrous)N-Acetylmuramyl-tetrapeptide amidase
   H2O + N-Acetyl-D-glucosamine(anhydrous)N-Acetylmuramyl-tetrapeptide ⇌ L-alanine-D-glutamate-meso-2,6-diaminoheptanedioate-D-alanine + N-Acetyl-D-glucosamine(anhydrous)N-Acetylmuramic acid  (cytosol)
   Genes: bin6.fa_assembly.RAST.CDS.2666_mRNA and bin6.fa_assembly.RAST.CDS.1987_mRNA and bin6.fa_assembly.RAST.CDS.969 and bin6.fa_assembly.RAST.CDS.2666 and bin6.fa_assembly.RAST.CDS.969_mRNA and bin6.fa_assembly.RAST.CDS.1987 and bin6.fa_assembly.RAST.CDS.2385_mRNA and bin6.fa_assembly.RAST.CDS.1330 and bin6.fa_assembly.RAST.CDS.1330_mRNA and bin6.fa_assembly.RAST.CDS.2385

5. N-Acetyl-D-glucosamine(anhydrous)N-Acetylmuramyl-tripeptide amidase
   H2O + N-Acetyl-D-glucosamine(anhydrous)N-Acetylmuramyl-tripeptide ⇌ L-alanine-D-glutamate-meso-2,6-diaminoheptanedioate + N-Acetyl-D-glucosamine(anhydrous)N-Acetylmuramic acid  (cytosol)
   Genes: bin6.fa_assembly.RAST.CDS.2666_mRNA and bin6.fa_assembly.RAST.CDS.1987_mRNA and bin6.fa_assembly.RAST.CDS.969 and bin6.fa_assembly.RAST.CDS.2666 and bin6.fa_assembly.RAST.CDS.969_mRNA and bin6.fa_assembly.RAST.CDS.1987 and bin6.fa_assembly.RAST.CDS.2385_mRNA and bin6.fa_assembly.RAST.CDS.1330 and bin6.fa_assembly.RAST.CDS.1330_mRNA and bin6.fa_assembly.RAST.CDS.2385

6. anhydrous-N-Acetylmuramyl-tripeptide amidase
   H2O + 1,6-anhydrous-N-Acetylmuramyl-tripeptide ⇌ L-alanine-D-glutamate-meso-2,6-diaminoheptanedioate + 1,6-anhydrous-N-Acetylmuramate  (cytosol)
   Genes: bin6.fa_assembly.RAST.CDS.2666_mRNA and bin6.fa_assembly.RAST.CDS.1987_mRNA and bin6.fa_assembly.RAST.CDS.969 and bin6.fa_assembly.RAST.CDS.2666 and bin6.fa_assembly.RAST.CDS.969_mRNA and bin6.fa_assembly.RAST.CDS.1987 and bin6.fa_assembly.RAST.CDS.2385_mRNA and bin6.fa_assembly.RAST.CDS.1330 and bin6.fa_assembly.RAST.CDS.1330_mRNA and bin6.fa_assembly.RAST.CDS.2385

7. murein D,D-endopeptidase (murein4px4px4p) (periplasm)
   H2O + three disacharide linked murein units (tetrapeptide crosslinked tetrapeptide (A2pm->D-ala) & tetrapeptide corsslinked tetrapeptide (A2pm->D-ala)) (middle of chain) ⇌ three disacharide linked murein units (tetrapeptide crosslinked tetrapeptide (A2pm->D-ala), one uncrosslinked tetrapaptide) (middle of chain)  (cytosol)
   Genes: bin6.fa_assembly.RAST.CDS.2381 and bin6.fa_assembly.RAST.CDS.2848_mRNA and bin6.fa_assembly.RAST.CDS.1355 and bin6.fa_assembly.RAST.CDS.1369_mRNA and bin6.fa_assembly.RAST.CDS.1369 and bin6.fa_assembly.RAST.CDS.1355_mRNA and bin6.fa_assembly.RAST.CDS.1370 and bin6.fa_assembly.RAST.CDS.1847 and bin6.fa_assembly.RAST.CDS.743 and bin6.fa_assembly.RAST.CDS.1370_mRNA and bin6.fa_assembly.RAST.CDS.2848 and bin6.fa_assembly.RAST.CDS.2381_mRNA and bin6.fa_assembly.RAST.CDS.753 and bin6.fa_assembly.RAST.CDS.1847_mRNA and bin6.fa_assembly.RAST.CDS.743_mRNA and bin6.fa_assembly.RAST.CDS.753_mRNA

Subsystem: Murein Recycling